One subsystem of AGORA2 Escherichia coli PA35, a genome-scale metabolic model of Escherichia coli PA35, version 2.01: 20 reactions and 23 genes.

1. aspartate kinase, irreversible
   L-aspartate + ATP -> 4-Phospho-L-aspartate + ADP  (cytosol)
   Genes: 1051352.3.436.peg or 1051352.3.5050.peg or 1051352.3.5178.peg

2. aspartate-semialdehyde dehydrogenase, EC 1.2.1.11
   L-Aspartate 4-semialdehyde + Nicotinamide adenine dinucleotide phosphate + hydrogenphosphate <-> 4-Phospho-L-aspartate + proton + Nicotinamide adenine dinucleotide phosphate - reduced  (cytosol)
   Genes: 1051352.3.4442_2.peg
   MetaNetX MNXR832

3. choline dehydrogenase, EC 1.1.1.-, 1.1.1.1
   Choline + Nicotinamide adenine dinucleotide -> betaine aldehyde + proton + Nicotinamide adenine dinucleotide - reduced  (cytosol)
   Genes: BC24_RS20885
   Rhea 33054; KEGG R08557; MetaNetX MNXR96697

4. betaine-aldehyde dehydrogenase, EC 1.2.1.8
   betaine aldehyde + Water + Nicotinamide adenine dinucleotide -> glycine betaine + 2 proton + Nicotinamide adenine dinucleotide - reduced  (cytosol)
   Genes: BC24_RS20880
   Rhea 15308; KEGG R02565; MetaNetX MNXR96237

5. betaine-aldehyde dehydrogenase, EC 1.2.1.8
   betaine aldehyde + Water + Nicotinamide adenine dinucleotide phosphate -> glycine betaine + 2 proton + Nicotinamide adenine dinucleotide phosphate - reduced  (cytosol)
   Genes: BC24_RS20880
   Rhea 30070; KEGG R02566; MetaNetX MNXR96238

6. homoserine dehydrogenase (NADH), EC 1.1.1.3
   L-homoserine + Nicotinamide adenine dinucleotide <-> L-Aspartate 4-semialdehyde + proton + Nicotinamide adenine dinucleotide - reduced  (cytosol)
   Genes: 1051352.3.436_1.peg or 1051352.3.5050_1.peg
   MetaNetX MNXR3044

7. homoserine dehydrogenase (NADPH), EC 1.1.1.3
   L-homoserine + Nicotinamide adenine dinucleotide phosphate <-> L-Aspartate 4-semialdehyde + proton + Nicotinamide adenine dinucleotide phosphate - reduced  (cytosol)
   Genes: 1051352.3.436.peg or 1051352.3.5050.peg
   MetaNetX MNXR3045

8. homoserine kinase, EC 2.7.1.39
   ATP + L-homoserine -> ADP + proton + O-phosphonato-L-homoserine(2-)  (cytosol)
   Genes: 1051352.3.437_6.peg
   Rhea 13988; KEGG R01771; MetaNetX MNXR100737

9. Threonine Synthase, EC 4.2.3.1
   Water + O-phosphonato-L-homoserine(2-) -> hydrogenphosphate + L-threonine  (cytosol)
   Genes: 1051352.3.438.peg
   KEGG R01466; MetaNetX MNXR104846

10. Threonine aldolase
   L-threonine -> Acetaldehyde + Glycine  (cytosol)
   Genes: 1051352.3.1426.peg

11. glycine-cleavage complex, EC 1.4.4.2
   Glycine + proton + Lipoylprotein -> S-Aminomethyldihydrolipoylprotein + Carbon dioxide  (cytosol)
   Genes: BC24_RS06705
   MetaNetX MNXR55549

12. glycine cleavage complex, EC 2.1.2.10
   S-Aminomethyldihydrolipoylprotein + 5,6,7,8-Tetrahydrofolate -> Dihydrolipolprotein + 5,10-Methylenetetrahydrofolate + Ammonium  (cytosol)
   Genes: BC24_RS06695 and BC24_RS06700
   MetaNetX MNXR82977

13. glycine-cleavage complex, EC 1.8.1.4
   Dihydrolipolprotein + Nicotinamide adenine dinucleotide -> proton + Lipoylprotein + Nicotinamide adenine dinucleotide - reduced  (cytosol)
   Genes: BC24_RS21995 or (BC24_RS06700 and BC24_RS06705) or (unknown gene and BC24_RS06700 and unknown gene)
   MetaNetX MNXR2572

14. Glycine Hydroxymethyltransferase, Reversible, EC 2.1.2.1
   L-serine + 5,6,7,8-Tetrahydrofolate <-> Glycine + Water + 5,10-Methylenetetrahydrofolate  (cytosol)
   Genes: 1051352.3.3588.peg
   Rhea 15484; KEGG R00945; MetaNetX MNXR100142

15. glycine C-acetyltransferase, EC 2.3.1.29
   Acetyl-CoA + Glycine <-> L-2-amino-3-oxobutanoic acid + Coenzyme A  (cytosol)
   Genes: 1051352.3.4672_4.peg
   MetaNetX MNXR69171

16. L-threonine dehydrogenase, EC 1.1.1.103
   Nicotinamide adenine dinucleotide + L-threonine -> L-2-amino-3-oxobutanoic acid + proton + Nicotinamide adenine dinucleotide - reduced  (cytosol)
   Genes: 1051352.3.4671.peg
   MetaNetX MNXR69968

17. L-Threonine Deaminase, EC 4.3.1.19
   L-threonine -> 2-Oxobutanoate + Ammonium  (cytosol)
   Genes: 1051352.3.4187_2.peg or 1051352.3.4878_3.peg
   KEGG R00996; MetaNetX MNXR104714

18. Phosphoserine Transaminase, EC 2.6.1.52
   3-phosphonatooxypyruvate(3-) + L-glutamate -> 2-Oxoglutarate + O-Phospho-L-serine  (cytosol)
   Genes: 1051352.3.1459_2.peg
   Rhea 14332; KEGG R04173; MetaNetX MNXR103225

19. Phosphoserine Phosphatase (L-Serine), EC 3.1.3.3
   Water + O-Phospho-L-serine -> hydrogenphosphate + L-serine  (cytosol)
   Genes: 1051352.3.419_4.peg
   Rhea 21211; KEGG R00582; MetaNetX MNXR103260

20. d_Serine deaminase, EC 4.3.1.18
   D-serine -> Ammonium + Pyruvate  (cytosol)
   Genes: BC24_RS09220
   MetaNetX MNXR84189

Genes: 1051352.3.4442_2.peg, 1051352.3.436.peg, 1051352.3.5050.peg, 1051352.3.5178.peg, BC24_RS20880, BC24_RS20885, BC24_RS06705, BC24_RS06695, BC24_RS06700, BC24_RS21995, 1051352.3.3588.peg, 1051352.3.4672_4.peg, 1051352.3.436_1.peg, 1051352.3.5050_1.peg, 1051352.3.437_6.peg, 1051352.3.1459_2.peg, 1051352.3.419_4.peg, BC24_RS09220, 1051352.3.1426.peg, 1051352.3.4671.peg, 1051352.3.4187_2.peg, 1051352.3.4878_3.peg, 1051352.3.438.peg

Subsystem: Glycine, serine, alanine, and threonine metabolism